Inorganic polyphosphates metabolism in an organism or community that the file does not name
Subsystem of SRR9220244.asm1 (Gibbons-Lab/2021_microbiome_course_data), a genome-scale metabolic model of an organism or community that the file does not name. It holds 3 reactions and 2 genes.
The model file names no subsystems; reactions are grouped by the subsystem or pathway that their identifiers have in BiGG, VMH, KEGG or MetaCyc, so a group may be only a fragment of its pathway.

- H2O + Diphosphate → 2 Phosphate + H+ in the cytosol. Inorganic diphosphatase, encoded by k141_227_25.
- 47 GDP + Polyphosphate 50 → 47 GTP + Inorganic triphosphate in the cytosol. Polyphosphate utilization  GDP dependent, encoded by k141_132_44.
- 47 ATP + Inorganic triphosphate ⇌ 47 ADP + Polyphosphate 50 in the cytosol. Polyphosphate kinase  PolyP synthesis, encoded by k141_132_44.

Genes: k141_227_25, k141_132_44